One subsystem of SRR9274844.asm1 (Gibbons-Lab/2021_microbiome_course_data), a genome-scale metabolic model of an organism or community that the file does not name: 286 reactions and 18 genes (part 2 of 2).
The model file names no subsystems; reactions are grouped by the subsystem or pathway that their identifiers have in BiGG, VMH, KEGG or MetaCyc, so a group may be only a fragment of its pathway.

- D-Glyceraldehyde [extracellular space] ⇌ D-Glyceraldehyde [periplasm]. Glyceraldehyde transport via diffusion (extracellular to periplasm), encoded by k141_150_1 or k141_248_25 or k141_424_20 or k141_57_10 or k141_959_21.
- Glycine betaine [extracellular space] ⇌ Glycine betaine [periplasm]. Glycine betaine transport via diffusion (extracellular to periplasm), encoded by k141_150_1 or k141_248_25 or k141_424_20 or k141_57_10 or k141_959_21.
- Glycerol 2-phosphate [extracellular space] ⇌ Glycerol 2-phosphate [periplasm]. Glycerol-2-phosphate transport via diffusion (extracellular to periplasm), encoded by k141_150_1 or k141_248_25 or k141_424_20 or k141_57_10 or k141_959_21.
- Glycerol 3-phosphate [extracellular space] ⇌ Glycerol 3-phosphate [periplasm]. Glycerol-3-phosphate transport via diffusion (extracellular to periplasm), encoded by k141_150_1 or k141_248_25 or k141_424_20 or k141_57_10 or k141_959_21.
- (R)-Glycerate [extracellular space] ⇌ (R)-Glycerate [periplasm]. D-glycerate transport via diffusion (extracellular to periplasm), encoded by k141_150_1 or k141_248_25 or k141_424_20 or k141_57_10 or k141_959_21.
- Glycolate [extracellular space] ⇌ Glycolate [periplasm]. Glycolate transport via diffusion (extracellular to periplasm), encoded by k141_150_1 or k141_248_25 or k141_424_20 or k141_57_10 or k141_959_21.
- Glycerol [extracellular space] ⇌ Glycerol [periplasm]. Glycerol transport via diffusion (extracellular to periplasm), encoded by k141_1359_3 or k141_150_1 or k141_248_25 or k141_424_20 or k141_57_10 or k141_959_21.
- Glycine [extracellular space] ⇌ Glycine [periplasm]. Glycine transport via diffusion (extracellular to periplasm), encoded by k141_150_1 or k141_248_25 or k141_424_20 or k141_57_10 or k141_959_21.
- GMP [extracellular space] ⇌ GMP [periplasm]. GMP transport via diffusion (extracellular to periplasm), encoded by k141_150_1 or k141_248_25 or k141_424_20 or k141_57_10 or k141_959_21.
- Guanosine [extracellular space] ⇌ Guanosine [periplasm]. Guanosine transport via diffusion (extracellular to periplasm), encoded by k141_150_1 or k141_248_25 or k141_424_20 or k141_57_10 or k141_959_21.
- Reduced glutathione [extracellular space] ⇌ Reduced glutathione [periplasm]. Glutathione transport via diffusion (extracellular to periplasm), encoded by k141_150_1 or k141_248_25 or k141_424_20 or k141_57_10 or k141_959_21.
- GTP [extracellular space] ⇌ GTP [periplasm]. GTP transport via diffusion (extracellular to periplasm), encoded by k141_150_1 or k141_248_25 or k141_424_20 or k141_57_10 or k141_959_21.
- Hydrogen peroxide [extracellular space] ⇌ Hydrogen peroxide [periplasm]. Hydrogen peroxide transport via diffusion (external), encoded by k141_150_1 or k141_248_25 or k141_424_20 or k141_57_10 or k141_959_21 (can also be spontaneous).
- H2O [extracellular space] ⇌ H2O [periplasm]. H2O transport via diffusion (extracellular to periplasm), encoded by k141_1359_3 or k141_150_1 or k141_1825_15 or k141_248_25 or k141_424_20 or k141_500_81 or k141_57_10 or k141_959_21 (can also be spontaneous).
- Hydrogen sulfide [extracellular space] ⇌ Hydrogen sulfide [periplasm]. H2s transport via diffusion (extracellular to periplasm), encoded by k141_150_1 or k141_248_25 or k141_424_20 or k141_57_10 or k141_959_21.
- Hydrogen [extracellular space] ⇌ Hydrogen [periplasm]. Hydrogen transport via diffusion (extracellular to periplasm), encoded by k141_1359_3 or k141_150_1 or k141_248_25 or k141_424_20 or k141_57_10 or k141_959_21 or (k141_1017_60 and k141_1017_68 and k141_1017_69 and k141_500_66).
- 3-hydroxycinnamic acid [extracellular space] ⇌ 3-hydroxycinnamic acid [periplasm]. 3-hydroxycinnamic acid transport via diffusion (extracellular to periplasm), encoded by k141_150_1 or k141_248_25 or k141_424_20 or k141_57_10 or k141_959_21.
- Mercury charged 2 [extracellular space] ⇌ Mercury charged 2 [periplasm]. Mercury (Hg+2) transport via diffusion (extracellular to periplasm), encoded by k141_150_1 or k141_248_25 or k141_424_20 or k141_57_10 or k141_959_21.
- L-Histidine [extracellular space] ⇌ L-Histidine [periplasm]. L-histidine transport via diffusion (extracellular to periplasm), encoded by k141_150_1 or k141_248_25 or k141_424_20 or k141_57_10 or k141_959_21.
- L-Homoserine [extracellular space] ⇌ L-Homoserine [periplasm]. L-homoserine transport via diffusion (extracellular to periplasm), encoded by k141_150_1 or k141_248_25 or k141_424_20 or k141_57_10 or k141_959_21.
- 3-(3-hydroxy-phenyl)propionate [extracellular space] ⇌ 3-(3-hydroxy-phenyl)propionate [periplasm]. 3-(3-hydroxyphenyl)propionate transport via diffusion (extracellular to periplasm), encoded by k141_150_1 or k141_248_25 or k141_424_20 or k141_57_10 or k141_959_21.
- Hexanoate (n-C6:0) [extracellular space] ⇌ Hexanoate (n-C6:0) [periplasm]. Hexanoate transport via diffusion (extracellular to periplasm), encoded by k141_150_1 or k141_248_25 or k141_424_20 or k141_57_10 or k141_959_21.
- Hypoxanthine [extracellular space] ⇌ Hypoxanthine [periplasm]. Hypoxanthine transport via diffusion (extracellular to periplasm), encoded by k141_1359_3 or k141_150_1 or k141_248_25 or k141_424_20 or k141_57_10 or k141_959_21.
- H+ [extracellular space] ⇌ H+ [periplasm]. Proton transport via diffusion (extracellular to periplasm), encoded by k141_1359_3 or k141_150_1 or k141_248_25 or k141_424_20 or k141_57_10 or k141_959_21.
- Isocitrate [extracellular space] ⇌ Isocitrate [periplasm]. Citrate transport via diffusion extracellular to periplasm, encoded by k141_150_1 or k141_248_25 or k141_424_20 or k141_959_21.
- L-Idonate [extracellular space] ⇌ L-Idonate [periplasm]. L-idonate transport via diffusion (extracellular to periplasm), encoded by k141_150_1 or k141_248_25 or k141_424_20 or k141_57_10 or k141_959_21.
- L-Isoleucine [extracellular space] ⇌ L-Isoleucine [periplasm]. L-isoleucine transport via diffusion (extracellular to periplasm), encoded by k141_1359_3 or k141_150_1 or k141_248_25 or k141_424_20 or k141_57_10 or k141_959_21.
- IMP [extracellular space] ⇌ IMP [periplasm]. IMP transport via diffusion (extracellular to periplasm), encoded by k141_150_1 or k141_248_25 or k141_424_20 or k141_57_10 or k141_959_21.
- Indole [extracellular space] ⇌ Indole [periplasm]. Indole transport via diffusion (extracellular to periplasm), encoded by k141_150_1 or k141_248_25 or k141_424_20 or k141_57_10 or k141_959_21.
- Myo-Inositol [extracellular space] ⇌ Myo-Inositol [periplasm]. Inositol transport via diffusion (extracellular to periplasm), encoded by k141_150_1 or k141_248_25 or k141_424_20 or k141_57_10 or k141_959_21.
- Isethionic acid [extracellular space] ⇌ Isethionic acid [periplasm]. Isethionate transport via diffusion (extracellular to periplasm), encoded by k141_1359_3 or k141_150_1 or k141_248_25 or k141_424_20 or k141_57_10 or k141_959_21.
- Potassium [extracellular space] ⇌ Potassium [periplasm]. Potassium transport via diffusion (extracellular to periplasm), encoded by k141_1359_3 or k141_150_1 or k141_248_25 or k141_424_20 or k141_57_10 or k141_959_21.
- L-alanine-D-glutamate [extracellular space] ⇌ L-alanine-D-glutamate [periplasm]. L-alanyl-D-glutamate transport via diffusion (extracellular to periplasm), encoded by k141_150_1 or k141_248_25 or k141_424_20 or k141_959_21.
- L-alanine-L-glutamate [extracellular space] ⇌ L-alanine-L-glutamate [periplasm]. L-alanyl-L-glutamate transport via diffusion (extracellular to periplasm), encoded by k141_150_1 or k141_248_25 or k141_424_20 or k141_959_21.
- Lactose [extracellular space] ⇌ Lactose [periplasm]. Lactose transport via diffusion (extracellular to periplasm), encoded by k141_150_1 or k141_248_25 or k141_424_20 or k141_57_10 or k141_959_21.
- L-Leucine [extracellular space] ⇌ L-Leucine [periplasm]. L-leucine transport via diffusion (extracellular to periplasm), encoded by k141_1359_3 or k141_150_1 or k141_248_25 or k141_424_20 or k141_57_10 or k141_959_21.
- Lipoate [extracellular space] ⇌ Lipoate [periplasm]. Lipoate transport via diffusion (extracellular to periplasm), encoded by k141_150_1 or k141_248_25 or k141_424_20 or k141_959_21.
- L-Lysine [extracellular space] ⇌ L-Lysine [periplasm]. L-lysine transport via diffusion (extracellular to periplasm), encoded by k141_1359_3 or k141_150_1 or k141_248_25 or k141_424_20 or k141_57_10 or k141_959_21.
- L-Lyxose [extracellular space] ⇌ L-Lyxose [periplasm]. L-Lyxose transport via diffusion (extracellular to periplasm), encoded by k141_150_1 or k141_248_25 or k141_424_20 or k141_57_10 or k141_959_21.
- L-Lactate [extracellular space] ⇌ L-Lactate [periplasm]. L-lactate transport via diffusion (extracellular to periplasm), encoded by k141_150_1 or k141_248_25 or k141_424_20 or k141_57_10 or k141_959_21.
- D-Malate [extracellular space] ⇌ D-Malate [periplasm]. D-Malate transport via diffusion (extracellular to periplasm), encoded by k141_150_1 or k141_248_25 or k141_424_20 or k141_57_10 or k141_959_21.
- L-Malate [extracellular space] ⇌ L-Malate [periplasm]. Malate transport via diffusion (extracellular to periplasm), encoded by k141_150_1 or k141_248_25 or k141_424_20 or k141_57_10 or k141_959_21.
- D-Mannose 6-phosphate [extracellular space] ⇌ D-Mannose 6-phosphate [periplasm]. Mannose 6-phosphate transport via diffusion (extracellular to periplasm), encoded by k141_150_1 or k141_248_25 or k141_424_20 or k141_57_10 or k141_959_21.
- 2(alpha-D-Mannosyl)-D-glycerate [extracellular space] ⇌ 2(alpha-D-Mannosyl)-D-glycerate [periplasm]. 2-O-alpha-mannosyl-D-glycerate transport via diffusion (extracellular to periplasm), encoded by k141_150_1 or k141_248_25 or k141_424_20 or k141_57_10 or k141_959_21.
- D-Mannose [extracellular space] ⇌ D-Mannose [periplasm]. D-mannose transport via diffusion (extracellular to periplasm), encoded by k141_150_1 or k141_248_25 or k141_424_20 or k141_57_10 or k141_959_21.
- Melibiose [extracellular space] ⇌ Melibiose [periplasm]. Melibiose transport via diffusion (extracellular to periplasm), encoded by k141_150_1 or k141_248_25 or k141_424_20 or k141_57_10 or k141_959_21.
- Methanol [extracellular space] ⇌ Methanol [periplasm]. Methanol transport via diffusion (extracellular to periplasm), encoded by k141_1359_3 or k141_150_1 or k141_248_25 or k141_424_20 or k141_959_21 (can also be spontaneous).
- D-Methionine [extracellular space] ⇌ D-Methionine [periplasm]. D-methionine transport via diffusion (extracellular to periplasm), encoded by k141_150_1 or k141_248_25 or k141_424_20 or k141_57_10 or k141_959_21.
- L-Methionine Sulfoxide [extracellular space] ⇌ L-Methionine Sulfoxide [periplasm]. L-methionine S-oxide diffusion (extracellular), encoded by k141_150_1 or k141_248_25 or k141_424_20 or k141_57_10 or k141_959_21.
- L-methionine-R-sulfoxide [extracellular space] ⇌ L-methionine-R-sulfoxide [periplasm]. L-methionine R-oxide diffusion (extracellular), encoded by k141_150_1 or k141_248_25 or k141_424_20 or k141_57_10 or k141_959_21.
- L-Methionine [extracellular space] ⇌ L-Methionine [periplasm]. L-methionine transport via diffusion (extracellular to periplasm), encoded by k141_150_1 or k141_248_25 or k141_424_20 or k141_57_10 or k141_959_21.
- Magnesium [extracellular space] ⇌ Magnesium [periplasm]. Magnesium (Mg+2) transport via diffusion (extracellular to periplasm), encoded by k141_1359_3 or k141_150_1 or k141_1902_27 or k141_248_25 or k141_424_20 or k141_57_10 or k141_959_21.
- S-Methyl-L-methionine [extracellular space] ⇌ S-Methyl-L-methionine [periplasm]. S-methyl-L-methionine transport via diffusion (extracellular to periplasm), encoded by k141_150_1 or k141_248_25 or k141_424_20 or k141_57_10 or k141_959_21.
- D-Mannitol [extracellular space] ⇌ D-Mannitol [periplasm]. Mannitol transport via diffusion (extracellular to periplasm), encoded by k141_150_1 or k141_248_25 or k141_424_20 or k141_57_10 or k141_959_21.
- Manganese [extracellular space] ⇌ Manganese [periplasm]. Manganese (Mn+2) transport via diffusion (extracellular to periplasm), encoded by k141_1359_3 or k141_150_1 or k141_248_25 or k141_424_20 or k141_57_10 or k141_959_21.
- Molybdate [extracellular space] ⇌ Molybdate [periplasm]. Molybdate transport via diffusion (extracellular to periplasm), encoded by k141_1359_3 or k141_150_1 or k141_248_25 or k141_424_20 or k141_57_10 or k141_959_21.
- Methanesulfonate [extracellular space] ⇌ Methanesulfonate [periplasm]. Methanesulfonate transport via diffusion (extracellular to periplasm), encoded by k141_1359_3 or k141_150_1 or k141_248_25 or k141_424_20 or k141_57_10 or k141_959_21.
- Nitrous oxide [extracellular space] ⇌ Nitrous oxide [periplasm]. Nitrious oxide transport via diffusion (extracellular to periplasm), encoded by k141_150_1 or k141_248_25 or k141_424_20 or k141_57_10 or k141_959_21.
- Nicotinate [extracellular space] ⇌ Nicotinate [periplasm]. Nicotinic acid transport via diffusion (extracellular to periplasm), encoded by k141_150_1 or k141_248_25 or k141_424_20 or k141_57_10 or k141_959_21.
- Sodium [extracellular space] ⇌ Sodium [periplasm]. Sodium transport via diffusion (extracellular to periplasm), encoded by k141_1359_3 or k141_150_1 or k141_248_25 or k141_424_20 or k141_57_10 or k141_959_21.
- Ammonium [extracellular space] ⇌ Ammonium [periplasm]. Ammonia transport via diffusion (extracellular to periplasm), encoded by k141_1359_3 or k141_150_1 or k141_248_25 or k141_424_20 or k141_57_10 or k141_959_21 (can also be spontaneous).
- Nickel [extracellular space] ⇌ Nickel [periplasm]. Nickel transport via diffusion (extracellular to periplasm), encoded by k141_1359_3 or k141_150_1 or k141_248_25 or k141_424_20 or k141_57_10 or k141_959_21.
- NMN [extracellular space] ⇌ NMN [periplasm]. NMN transport via diffusion (extracellular to periplasm), encoded by k141_150_1 or k141_248_25 or k141_424_20 or k141_57_10 or k141_959_21.
- Nitrite [extracellular space] ⇌ Nitrite [periplasm]. Nitrite transport via diffusion (extracellular to periplasm), encoded by k141_1359_3 or k141_150_1 or k141_248_25 or k141_424_20 or k141_57_10 or k141_959_21.
- Nitrate [extracellular space] ⇌ Nitrate [periplasm]. Nitrate transport via diffusion (extracellular to periplasm), encoded by k141_1359_3 or k141_150_1 or k141_248_25 or k141_424_20 or k141_57_10 or k141_959_21.
- Nitric oxide [extracellular space] ⇌ Nitric oxide [periplasm]. Nitric oxide transport via diffusion (extracellular to periplasm), encoded by k141_150_1 or k141_248_25 or k141_424_20 or k141_57_10 or k141_959_21.
- Superoxide anion [extracellular space] ⇌ Superoxide anion [periplasm]. Superoxide anion transport via diffusion (extracellular to periplasm), encoded by k141_150_1 or k141_248_25 or k141_424_20 or k141_57_10 or k141_959_21.
- O2 [extracellular space] ⇌ O2 [periplasm]. Oxygen transport via diffusion (extracellular to periplasm), encoded by k141_150_1 or k141_248_25 or k141_424_20 or k141_57_10 or k141_959_21 (can also be spontaneous).
- Oxaloacetate [extracellular space] ⇌ Oxaloacetate [periplasm]. Oxaloacetate transport via diffusion extracellular to periplasm (EC 5.3.2.2), encoded by k141_150_1 or k141_248_25 or k141_424_20 or k141_959_21.
- Octanoate (n-C8:0) [extracellular space] ⇌ Octanoate (n-C8:0) [periplasm]. Octanoate transport via diffusion (extracellular to periplasm), encoded by k141_150_1 or k141_248_25 or k141_424_20 or k141_57_10 or k141_959_21.
- Ornithine [extracellular space] ⇌ Ornithine [periplasm]. Ornithine transport via diffusion (extracellular to periplasm), encoded by k141_150_1 or k141_248_25 or k141_424_20 or k141_57_10 or k141_959_21.
- Orotate [extracellular space] ⇌ Orotate [periplasm]. Orotate transport via diffusion (extracellular to periplasm), encoded by k141_150_1 or k141_248_25 or k141_424_20 or k141_57_10 or k141_959_21.
- Phenylacetaldehyde [extracellular space] ⇌ Phenylacetaldehyde [periplasm]. Phenethylacetaldehyde transport via diffusion (extracellular to periplasm), encoded by k141_150_1 or k141_248_25 or k141_424_20 or k141_57_10 or k141_959_21.
- Phenethylamine [extracellular space] ⇌ Phenethylamine [periplasm]. Phenethylamine transport via diffusion (extracellular to periplasm), encoded by k141_150_1 or k141_248_25 or k141_424_20 or k141_57_10 or k141_959_21.
- Phosphoenolpyruvate [extracellular space] ⇌ Phosphoenolpyruvate [periplasm]. Phosphoenolpyruvate transport via diffusion extracellular to periplasm, encoded by k141_150_1 or k141_248_25 or k141_424_20 or k141_959_21.
- L-Phenylalanine [extracellular space] ⇌ L-Phenylalanine [periplasm]. L-phenylalanine transport via diffusion (extracellular to periplasm), encoded by k141_150_1 or k141_248_25 or k141_424_20 or k141_57_10 or k141_959_21.
- Phosphate [extracellular space] ⇌ Phosphate [periplasm]. Phosphate transport via diffusion (extracellular to periplasm), encoded by k141_1359_3 or k141_150_1 or k141_248_25 or k141_424_20 or k141_57_10 or k141_959_21.
- (R)-Pantothenate [extracellular space] ⇌ (R)-Pantothenate [periplasm]. Pantothenate transport via diffusion (extracellular to periplasm), encoded by k141_150_1 or k141_248_25 or k141_424_20 or k141_57_10 or k141_959_21.
- Propanal [extracellular space] ⇌ Propanal [periplasm]. Propanal transport via diffusion (extracellular to periplasm), encoded by k141_150_1 or k141_248_25 or k141_424_20 or k141_57_10 or k141_959_21.
- Propionate (n-C3:0) [extracellular space] ⇌ Propionate (n-C3:0) [periplasm]. Propionate transport via diffusion, encoded by k141_1359_3 or k141_150_1 or k141_248_25 or k141_424_20 or k141_57_10 or k141_959_21.
- Phenylpropanoate [extracellular space] ⇌ Phenylpropanoate [periplasm]. 3-phenylpropionate transport via diffusion (extracellular to periplasm), encoded by k141_150_1 or k141_248_25 or k141_424_20 or k141_57_10 or k141_959_21.
- Phosphonate [extracellular space] ⇌ Phosphonate [periplasm]. Phosphonate transport via diffusion (extracellular to periplasm), encoded by k141_150_1 or k141_248_25 or k141_424_20 or k141_57_10 or k141_959_21.
- L-Prolinylglycine [extracellular space] ⇌ L-Prolinylglycine [periplasm]. L-Prolinylglycine transport via diffusion (extracellular to periplasm), encoded by k141_150_1 or k141_248_25 or k141_424_20 or k141_57_10 or k141_959_21.
- L-Proline [extracellular space] ⇌ L-Proline [periplasm]. L-proline transport via diffusion (extracellular to periplasm), encoded by k141_150_1 or k141_248_25 or k141_424_20 or k141_57_10 or k141_959_21.
- O-Phospho-L-serine [extracellular space] ⇌ O-Phospho-L-serine [periplasm]. Phospho-L-serine transport via diffusion (extracellular to periplasm), encoded by k141_150_1 or k141_248_25 or k141_424_20 or k141_57_10 or k141_959_21.
- Pseudouridine [extracellular space] ⇌ Pseudouridine [periplasm]. Pseudouridine transport via diffusion (extracellular to periplasm), encoded by k141_150_1 or k141_248_25 or k141_424_20 or k141_959_21.
- Putrescine [extracellular space] ⇌ Putrescine [periplasm]. Putrescine transport via diffusion (extracellular to periplasm), encoded by k141_150_1 or k141_248_25 or k141_424_20 or k141_57_10 or k141_959_21.
- Pyridoxamine [extracellular space] ⇌ Pyridoxamine [periplasm]. Pyridoxamine transport via diffusion (extracellular), encoded by k141_150_1 or k141_248_25 or k141_424_20 or k141_959_21.
- Pyridoxine [extracellular space] ⇌ Pyridoxine [periplasm]. Pyridoxine transport via diffusion (extracellular), encoded by k141_150_1 or k141_248_25 or k141_424_20 or k141_959_21.
- Pyridoxal [extracellular space] ⇌ Pyridoxal [periplasm]. Pyridoxal transport via diffusion (extracellular), encoded by k141_150_1 or k141_248_25 or k141_424_20 or k141_959_21.
- Pyruvate [extracellular space] ⇌ Pyruvate [periplasm]. Pyruvate transport via diffusion (extracellular to periplasm), encoded by k141_1359_3 or k141_150_1 or k141_248_25 or k141_424_20 or k141_57_10 or k141_959_21.
- Quinate [extracellular space] ⇌ Quinate [periplasm]. Quinate transport via diffusion (extracellular to periplasm), encoded by k141_150_1 or k141_248_25 or k141_424_20 or k141_959_21.
- Alpha-D-Ribose 5-phosphate [extracellular space] ⇌ Alpha-D-Ribose 5-phosphate [periplasm]. Ribose 5-phosphate transport via diffusion (extracellular to periplasm), encoded by k141_150_1 or k141_248_25 or k141_424_20 or k141_57_10 or k141_959_21.
- Raffinose [extracellular space] ⇌ Raffinose [periplasm]. Raffinose transport transport via diffusion extracellular to periplasm, encoded by k141_150_1 or k141_248_25 or k141_424_20 or k141_959_21.
- D-Ribose [extracellular space] ⇌ D-Ribose [periplasm]. Ribose transport via diffusion (extracellular to periplasm), encoded by k141_150_1 or k141_248_25 or k141_424_20 or k141_57_10 or k141_959_21.
- L-Rhamnose [extracellular space] ⇌ L-Rhamnose [periplasm]. L-rhamnose transport via diffusion (extracellular to periplasm), encoded by k141_150_1 or k141_248_25 or k141_424_20 or k141_57_10 or k141_959_21.
- Salmochelin-SX [extracellular space] ⇌ Salmochelin-SX [periplasm]. Salmochelin SX via diffusion extracellular to periplasm, encoded by k141_150_1 or k141_248_25 or k141_424_20 or k141_959_21.
- D-Sorbitol [extracellular space] ⇌ D-Sorbitol [periplasm]. D-sorbitol transport via diffusion (extracellular to periplasm), encoded by k141_150_1 or k141_248_25 or k141_424_20 or k141_57_10 or k141_959_21.
- Selenate [extracellular space] ⇌ Selenate [periplasm]. Selenate transport via diffusion (extracellular to periplasm), encoded by k141_150_1 or k141_248_25 or k141_424_20 or k141_959_21.
- L-Serine [extracellular space] ⇌ L-Serine [periplasm]. L-serine transport via diffusion (extracellular to periplasm), encoded by k141_150_1 or k141_248_25 or k141_424_20 or k141_57_10 or k141_959_21.
- Shikimate [extracellular space] ⇌ Shikimate [periplasm]. Shikimate transport via diffusion (extracellular to periplasm), encoded by k141_150_1 or k141_248_25 or k141_424_20 or k141_57_10 or k141_959_21.
- Selenite [extracellular space] ⇌ Selenite [periplasm]. Selenite transport via diffusion (extracellular to periplasm), encoded by k141_150_1 or k141_248_25 or k141_424_20 or k141_959_21.
- Sulfite [extracellular space] ⇌ Sulfite [periplasm]. Sulfite transport via diffusion (extracellular to periplasm), encoded by k141_1359_3 or k141_150_1 or k141_248_25 or k141_424_20 or k141_57_10 or k141_959_21.
- Sulfate [extracellular space] ⇌ Sulfate [periplasm]. Sulfate transport via diffusion (extracellular to periplasm), encoded by k141_107_34 or k141_1359_3 or k141_150_1 or k141_248_25 or k141_424_20 or k141_57_10 or k141_959_21.
- Spermidine [extracellular space] ⇌ Spermidine [periplasm]. Spermidine transport via diffusion (extracellular to periplasm), encoded by k141_150_1 or k141_248_25 or k141_424_20 or k141_57_10 or k141_959_21.
- Succinate [extracellular space] ⇌ Succinate [periplasm]. Succinate transport via diffusion (extracellular to periplasm), encoded by k141_150_1 or k141_248_25 or k141_424_20 or k141_57_10 or k141_959_21.
- Sucrose [extracellular space] ⇌ Sucrose [periplasm]. Sucrose transport transport via diffusion (extracellular to periplasm), encoded by k141_150_1 or k141_248_25 or k141_424_20 or k141_959_21.
- Sucrose [periplasm] → Sucrose [cytosol]. Sucrose transport via permease, encoded by k141_1769_6.
- Sulfoacetate [extracellular space] ⇌ Sulfoacetate [periplasm]. Sulfoaceate transport via diffusion (extracellular to periplasm), encoded by k141_1359_3 or k141_150_1 or k141_248_25 or k141_424_20 or k141_57_10 or k141_959_21.
- D-Tagatose [extracellular space] ⇌ D-Tagatose [periplasm]. D Tagatose transport via diffusion extracellular to periplasm, encoded by k141_150_1 or k141_248_25 or k141_424_20 or k141_959_21.
- D-tartrate [extracellular space] ⇌ D-tartrate [periplasm]. D-tartrate transport via diffusion (extracellular to periplasm), encoded by k141_150_1 or k141_248_25 or k141_424_20 or k141_959_21.
- L-tartrate [extracellular space] ⇌ L-tartrate [periplasm]. Tartrate transport via diffusion (extracellular to periplasm), encoded by k141_150_1 or k141_248_25 or k141_424_20 or k141_57_10 or k141_959_21.
- Taurine [extracellular space] ⇌ Taurine [periplasm]. Taurine transport via diffusion (extracellular to periplasm), encoded by k141_1359_3 or k141_150_1 or k141_248_25 or k141_424_20 or k141_57_10 or k141_959_21.
- Thiocyanate [extracellular space] ⇌ Thiocyanate [periplasm]. Thiocyanate transport via diffusion (extracellular to periplasm), encoded by k141_150_1 or k141_248_25 or k141_424_20 or k141_57_10 or k141_959_21.
- Tetrathionate [extracellular space] ⇌ Tetrathionate [periplasm]. Tetrathionate transport via diffusion extracellular to periplasm, encoded by k141_150_1 or k141_248_25 or k141_424_20 or k141_959_21.
- Thymidine [extracellular space] ⇌ Thymidine [periplasm]. Thymidine transport via diffusion (extracellular to periplasm), encoded by k141_150_1 or k141_248_25 or k141_424_20 or k141_57_10 or k141_959_21.
- Thiamin [extracellular space] ⇌ Thiamin [periplasm]. Thiamine transport via diffusion (extracellular to periplasm), encoded by k141_150_1 or k141_248_25 or k141_424_20 or k141_57_10 or k141_959_21.
- L-Threonine O-3-phosphate [extracellular space] ⇌ L-Threonine O-3-phosphate [periplasm]. Phospho-L-threonine transport via diffusion (extracellular to periplasm), encoded by k141_150_1 or k141_248_25 or k141_424_20 or k141_57_10 or k141_959_21.
- L-Threonine [extracellular space] ⇌ L-Threonine [periplasm]. L-threonine transport via diffusion (extracellular to periplasm), encoded by k141_150_1 or k141_248_25 or k141_424_20 or k141_57_10 or k141_959_21.
- Thymine [extracellular space] ⇌ Thymine [periplasm]. Thymine transport via diffusion (extracellular to periplasm), encoded by k141_150_1 or k141_248_25 or k141_424_20 or k141_57_10 or k141_959_21.
- Trimethylamine N-oxide [extracellular space] ⇌ Trimethylamine N-oxide [periplasm]. Trimethylamine N-oxide transport via diffusion (extracellular to periplasm), encoded by k141_150_1 or k141_248_25 or k141_424_20 or k141_57_10 or k141_959_21.
- Trimethylamine [extracellular space] ⇌ Trimethylamine [periplasm]. Trimethylamine transport via diffusion (extracellular to periplasm), encoded by k141_150_1 or k141_248_25 or k141_424_20 or k141_57_10 or k141_959_21.
- Trehalose [extracellular space] ⇌ Trehalose [periplasm]. Trehalose transport via diffusion (extracellular to periplasm), encoded by k141_150_1 or k141_248_25 or k141_424_20 or k141_57_10 or k141_959_21.
- L-Tryptophan [extracellular space] ⇌ L-Tryptophan [periplasm]. L-tryptophan transport via diffusion (extracellular to periplasm), encoded by k141_150_1 or k141_248_25 or k141_424_20 or k141_57_10 or k141_959_21.
- Thiosulfate [extracellular space] ⇌ Thiosulfate [periplasm]. Thiosulfate transport via diffusion (extracellular to periplasm), encoded by k141_1359_3 or k141_150_1 or k141_248_25 or k141_424_20 or k141_57_10 or k141_959_21.
- Tetracycline [extracellular space] ⇌ Tetracycline [periplasm]. Tetracycline transport via diffusion (extracellular to periplasm), encoded by k141_150_1 or k141_248_25 or k141_424_20 or k141_959_21.
- Tyramine [extracellular space] ⇌ Tyramine [periplasm]. Tyramine transport via diffusion (extracellular to periplasm), encoded by k141_150_1 or k141_248_25 or k141_424_20 or k141_57_10 or k141_959_21.
- Phosphotyrosine [extracellular space] ⇌ Phosphotyrosine [periplasm]. Phopho-L-tyrosine transport via diffusion (extracellular to periplasm), encoded by k141_150_1 or k141_248_25 or k141_424_20 or k141_57_10 or k141_959_21.
- L-Tyrosine [extracellular space] ⇌ L-Tyrosine [periplasm]. L-tyrosine transport via diffusion (extracellular to periplasm), encoded by k141_150_1 or k141_248_25 or k141_424_20 or k141_57_10 or k141_959_21.
- UDP-N-acetyl-D-glucosamine [extracellular space] ⇌ UDP-N-acetyl-D-glucosamine [periplasm]. UDP-N-acetyl-D-glucosamine transport via diffusion (extracellular to periplasm), encoded by k141_150_1 or k141_248_25 or k141_424_20 or k141_57_10 or k141_959_21.
- UDP-N-acetyl-D-galactosamine [extracellular space] ⇌ UDP-N-acetyl-D-galactosamine [periplasm]. UDP-N-acetyl-D-galactosamine transport via diffusion (extracellular to periplasm), encoded by k141_150_1 or k141_248_25 or k141_424_20 or k141_57_10 or k141_959_21.
- UDPgalactose [extracellular space] ⇌ UDPgalactose [periplasm]. UDPgalactose transport via diffusion (extracellular to periplasm), encoded by k141_150_1 or k141_248_25 or k141_424_20 or k141_57_10 or k141_959_21.
- UDP-D-glucuronate [extracellular space] ⇌ UDP-D-glucuronate [periplasm]. UDP-D-glucuronate transport via diffusion (extracellular to periplasm), encoded by k141_150_1 or k141_248_25 or k141_424_20 or k141_57_10 or k141_959_21.
- UDPglucose [extracellular space] ⇌ UDPglucose [periplasm]. UDPglucose transport via diffusion (extracellular to periplasm), encoded by k141_150_1 or k141_248_25 or k141_424_20 or k141_57_10 or k141_959_21.
- UMP [extracellular space] ⇌ UMP [periplasm]. UMP transport via diffusion (extracellular to periplasm), encoded by k141_150_1 or k141_248_25 or k141_424_20 or k141_57_10 or k141_959_21.
- Urate [extracellular space] ⇌ Urate [periplasm]. Uric acid transport, encoded by k141_150_1 or k141_248_25 or k141_424_20 or k141_959_21.
- Uracil [extracellular space] ⇌ Uracil [periplasm]. Uracil transport via diffusion (extracellular to periplasm), encoded by k141_150_1 or k141_248_25 or k141_424_20 or k141_57_10 or k141_959_21.
- Urea [extracellular space] ⇌ Urea [periplasm]. Urea transport via diffusion (extracellular to periplasm), encoded by k141_150_1 or k141_248_25 or k141_424_20 or k141_57_10 or k141_959_21.
- L-Valine [extracellular space] ⇌ L-Valine [periplasm]. L-valine transport via diffusion (extracellular to periplasm), encoded by k141_1359_3 or k141_150_1 or k141_248_25 or k141_424_20 or k141_57_10 or k141_959_21.
- Xanthine [extracellular space] ⇌ Xanthine [periplasm]. Xanthine transport via diffusion (extracellular to periplasm), encoded by k141_150_1 or k141_248_25 or k141_424_20 or k141_57_10 or k141_959_21.
- Xanthosine 5'-phosphate [extracellular space] ⇌ Xanthosine 5'-phosphate [periplasm]. XMP transport via diffusion (extracellular to periplasm), encoded by k141_150_1 or k141_248_25 or k141_424_20 or k141_57_10 or k141_959_21.
- Xanthosine [extracellular space] ⇌ Xanthosine [periplasm]. Xanthosine transport via diffusion (extracellular to periplasm), encoded by k141_150_1 or k141_248_25 or k141_424_20 or k141_57_10 or k141_959_21.
- L-Xylulose [extracellular space] ⇌ L-Xylulose [periplasm]. L-xylulose transport via diffusion (extracellular to periplasm), encoded by k141_150_1 or k141_248_25 or k141_424_20 or k141_57_10 or k141_959_21.
- D-Xylose [extracellular space] ⇌ D-Xylose [periplasm]. D-xylose transport via diffusion (extracellular to periplasm), encoded by k141_150_1 or k141_248_25 or k141_424_20 or k141_57_10 or k141_959_21.
- Zinc [extracellular space] ⇌ Zinc [periplasm]. Zinc (Zn+2) transport via diffusion (extracellular to periplasm), encoded by k141_1359_3 or k141_150_1 or k141_248_25 or k141_424_20 or k141_57_10 or k141_959_21.

Subsystem: Transport, Outer Membrane Porin